Mada85 (Talon-Jost/SynCom): 1,4-dichlorobenzene degradation
Organism: an organism or community that the file does not name
3 reactions and 6 genes.

reaction | equation | compartment | EC | gene rule | PMID
rxn02141_c0: 3-oxoadipate:NAD+ oxidoreductase | H+ + NADH + Maleylacetate => NAD + 3-Oxoadipate | cytosol | 1.3.1.32 | gnl_DSMZ_unitig_0_quiver_consensus_1029175_1030635 or gnl_DSMZ_unitig_0_quiver_consensus_1041506_1042924 or gnl_DSMZ_unitig_0_quiver_consensus_1611197_1609722 or gnl_DSMZ_unitig_0_quiver_consensus_2522823_2521333 or gnl_DSMZ_unitig_0_quiver_consensus_2972428_2973930 or gnl_DSMZ_unitig_0_quiver_consensus_3159363_3157924 | -
rxn02142_c0: 3-oxoadipate:NADP+ oxidoreductase | H+ + NADPH + Maleylacetate => NADP + 3-Oxoadipate | cytosol | 1.3.1.32 | gnl_DSMZ_unitig_0_quiver_consensus_1029175_1030635 or gnl_DSMZ_unitig_0_quiver_consensus_1041506_1042924 or gnl_DSMZ_unitig_0_quiver_consensus_1611197_1609722 or gnl_DSMZ_unitig_0_quiver_consensus_2522823_2521333 or gnl_DSMZ_unitig_0_quiver_consensus_2972428_2973930 or gnl_DSMZ_unitig_0_quiver_consensus_3159363_3157924 | -
rxn16086_c0: maleylacetate reductase | H+ + NADH + 5-Methylmaleylacetate => NAD + 2-Methyl-3-oxoadipate | cytosol | 1.3.1.32 | gnl_DSMZ_unitig_0_quiver_consensus_1029175_1030635 or gnl_DSMZ_unitig_0_quiver_consensus_1041506_1042924 or gnl_DSMZ_unitig_0_quiver_consensus_1611197_1609722 or gnl_DSMZ_unitig_0_quiver_consensus_2522823_2521333 or gnl_DSMZ_unitig_0_quiver_consensus_2972428_2973930 or gnl_DSMZ_unitig_0_quiver_consensus_3159363_3157924 | -

Genes: gnl_DSMZ_unitig_0_quiver_consensus_1029175_1030635, gnl_DSMZ_unitig_0_quiver_consensus_1041506_1042924, gnl_DSMZ_unitig_0_quiver_consensus_1611197_1609722, gnl_DSMZ_unitig_0_quiver_consensus_2522823_2521333, gnl_DSMZ_unitig_0_quiver_consensus_2972428_2973930, gnl_DSMZ_unitig_0_quiver_consensus_3159363_3157924